Path2Models BMID000000141496: Alanine, aspartate and glutamate metabolism
Organism: Leadbetterella byssophila (strain DSM 17132 / KACC 11308 / 4M15)
28 reactions and 45 genes.
The model assigns no subsystems; reactions are grouped by the KEGG pathway of their KEGG reaction, so a group may be only a fragment of its pathway. Arrows are two-way because the pipeline did not curate directions.

- H2O + L-glutamine zwitterion + 5-phosphoribosyl diphosphate <=> diphosphate(3-) + 5-phosphonato-D-ribosylaminium(1-) + L-glutamate in the intracellular. 5-phosphoribosylamine:diphosphate phospho-alpha-D-ribosyltransferase (glutamate-amidating) (EC 2.4.2.14), encoded by Lbys_2013 or MetaCyc_GHFA_2035_MONOMER.
- H2O + 2 ATP + L-glutamine zwitterion + bicarbonate <=> 2 H(+) + carbamoyl phosphate(2-) + 2 ADP + L-glutamate + phosphate in the intracellular. hydrogen-carbonate:L-glutamine amido-ligase (ADP-forming, carbamate-phosphorylating) (EC 6.3.5.5), encoded by Lbys_0223 or Lbys_1909 or MetaCyc_GHFA_224_MONOMER or MetaCyc_GHFA_1930_MONOMER.
- H(+) + N-carbamoyl-L-aspartate(2-) + phosphate <=> carbamoyl phosphate(2-) + L-aspartate(1-) in the intracellular. carbamoyl-phosphate:L-aspartate carbamoyltransferase (EC 2.1.3.2), encoded by Lbys_0642 or MetaCyc_GHFA_651_MONOMER.
- H(+) + IMP(2-) + L-aspartate(1-) + GTP <=> 2 H(+) + GDP(2-) + N(6)-(1,2-dicarboxylatoethyl)-AMP(4-) + phosphate in the intracellular. IMP:L-aspartate ligase (GDP-forming) (EC 6.3.4.4), encoded by Lbys_2930 or MetaCyc_GHFA_2978_MONOMER.
- AMP + fumarate(2-) <=> N(6)-(1,2-dicarboxylatoethyl)-AMP(4-) in the intracellular. N6-(1,2-dicarboxyethyl)AMP AMP-lyase (fumarate-forming) (EC 4.3.2.2), encoded by Lbys_2961 or MetaCyc_GHFA_3009_MONOMER.
- H2O + ATP + L-glutamine zwitterion + L-aspartate(1-) <=> H(+) + diphosphate(3-) + AMP + L-asparagine zwitterion + L-glutamate in the intracellular. L-aspartate:L-glutamine amido-ligase (AMP-forming) (EC 6.3.5.4), encoded by Lbys_0079 or Lbys_0436 or Lbys_1542 or Lbys_1543 or MetaCyc_GHFA_80_MONOMER.
- NH4(+) + L-aspartate(1-) <=> L-asparagine zwitterion + H2O in the intracellular. L-Asparagine amidohydrolase (EC 3.5.1.1, 3.5.1.38, 3.5.5.4), encoded by Lbys_0436 or Lbys_0079 or MetaCyc_GHFA_1687_MONOMER.
- H(+) + diphosphate(3-) + AMP + L-asparagine zwitterion <=> NH4(+) + ATP + L-aspartate(1-) in the intracellular. L-aspartate:ammonia ligase (AMP-forming) (EC 6.3.1.1, 6.3.5.4), encoded by Lbys_0079 or Lbys_0436 or MetaCyc_GHFA_80_MONOMER.
- H2O + dioxygen + L-aspartate(1-) <=> NH4(+) + hydrogen peroxide + oxaloacetate in the intracellular. L-Aspartic acid:oxygen oxidoreductase (deaminating) (EC 1.4.3.15, 1.4.3.16, 1.4.3.2), encoded by Lbys_0473.
- H2O + L-alanine zwitterion + NAD(+) <=> H(+) + NADH(2-) + NH4(+) + pyruvate in the intracellular. L-Alanine:NAD+ oxidoreductase (deaminating) (EC 1.4.1.1), encoded by Lbys_1668 or Lbys_1597.
- 2 H(+) + NADH(2-) + succinate(2-) <=> 4-oxobutanoate + H2O + NAD(+) in the intracellular. Succinate-semialdehyde:NAD+ oxidoreductase (EC 1.2.1.16, 1.2.1.24), encoded by Lbys_0226.
- H(+) + NADH(2-) + 2-oxoglutarate + L-glutamine zwitterion <=> NAD(+) + 2 L-glutamate in the intracellular. L-glutamate:NAD+ oxidoreductase (transaminating) (EC 1.4.1.14), encoded by Lbys_1542 or Lbys_1543 or Lbys_1261 or Lbys_2637 or Lbys_2795 or Lbys_0079 or MetaCyc_GHFA_1563_MONOMER or MetaCyc_GHFA_1564_MONOMER.
- oxaloacetate + L-glutamate <=> 2-oxoglutarate + L-aspartate(1-) in the intracellular. L-Aspartate:2-oxoglutarate aminotransferase (EC 2.6.1.1), encoded by Lbys_2637 or MetaCyc_GHFA_2676_MONOMER.
- pyruvate + L-glutamate <=> 2-oxoglutarate + L-alanine zwitterion in the intracellular. L-Alanine:2-oxoglutarate aminotransferase (EC 2.6.1.2), encoded by Lbys_1597 or Lbys_1668.
- H(+) + 2-oxoglutarate + L-glutamine zwitterion + NADPH <=> NADP(+) + 2 L-glutamate in the intracellular. L-Glutamate:NADP+ oxidoreductase (transaminating) (EC 1.4.1.13), encoded by Lbys_1542 or Lbys_1543 or Lbys_1261 or Lbys_2637 or Lbys_2795 or Lbys_0079.
- H2O + NAD(+) + L-glutamate <=> H(+) + NADH(2-) + NH4(+) + 2-oxoglutarate in the intracellular. L-glutamate:NAD+ oxidoreductase (deaminating) (EC 1.4.1.2, 1.4.1.3, 1.4.1.4), encoded by Lbys_2795 or Lbys_1261 or Lbys_1542 or Lbys_1543 or Lbys_2637.
- H2O + NADP(+) + L-glutamate <=> H(+) + NH4(+) + 2-oxoglutarate + NADPH in the intracellular. L-Glutamate:NADP+ oxidoreductase (deaminating) (EC 1.4.1.13, 1.4.1.2, 1.4.1.3, 1.4.1.4), encoded by Lbys_2795 or Lbys_1261 or Lbys_1542 or Lbys_1543 or Lbys_2637 or MetaCyc_GHFA_1279_MONOMER or MetaCyc_GHFA_2835_MONOMER.
- H(+) + L-glutamine zwitterion + ADP + phosphate <=> NH4(+) + ATP + L-glutamate in the intracellular. L-Glutamate:ammonia ligase (ADP-forming) (EC 6.3.1.2), encoded by Lbys_0888 or Lbys_1143 or MetaCyc_GHFA_901_MONOMER or MetaCyc_GHFA_1160_MONOMER.
- 2 H2O + (S)-1-pyrroline-5-carboxylate + NAD(+) <=> H(+) + NADH(2-) + L-glutamate in the intracellular. (S)-1-pyrroline-5-carboxylate:NAD+ oxidoreductase (EC 1.5.1.-, 1.5.1.12), encoded by Lbys_3137.
- 2 H2O + (S)-1-pyrroline-5-carboxylate + NADP(+) <=> H(+) + NADPH + L-glutamate in the intracellular. (S)-1-pyrroline-5-carboxylate:NADP+ oxidoreductase (EC 1.5.1.12), encoded by Lbys_3137 or MetaCyc_GHFA_3188_MONOMER.
- L-glutamine zwitterion + beta-D-fructofuranose 6-phosphate(2-) <=> 2-ammonio-2-deoxy-D-glucopyranose 6-phosphate(1-) + L-glutamate in the intracellular. L-glutamine:D-fructose-6-phosphate isomerase (deaminating) (EC 2.6.1.16), encoded by Lbys_3195 or Lbys_0083 or Lbys_2169 or MetaCyc_GHFA_3246_MONOMER.
- H2O + L-glutamine zwitterion <=> NH4(+) + L-glutamate in the intracellular. L-Glutamine amidohydrolase (EC 1.4.1.13, 1.4.7.1, 3.5.1.2, 3.5.1.38, 4.3.3.6, 6.3.5.4, 6.3.5.5), encoded by Lbys_0888 or Lbys_1143 or MetaCyc_GHFA_80_MONOMER or MetaCyc_GHFA_224_MONOMER or MetaCyc_GHFA_3362_MONOMER or MetaCyc_GHFA_1930_MONOMER.
- 3 H(+) + carbamoyl phosphate(2-) + 2 ADP + phosphate <=> CO(2) + NH4(+) + H2O + 2 ATP in the intracellular. Carbon-dioxide:ammonia ligase (ADP-forming,carbamate-phosphorylating) (EC 6.3.4.16), encoded by MetaCyc_GHFA_224_MONOMER.
- 2 H(+) + succinate(2-) + NADPH <=> 4-oxobutanoate + H2O + NADP(+) in the intracellular. Succinate-semialdehyde:NADP+ oxidoreductase (EC 1.2.1.16, 1.2.1.79), encoded by Lbys_0226.
- pyruvate + glycine <=> L-alanine zwitterion + glyoxylate in the intracellular. L-Alanine:glyoxylate aminotransferase (EC 2.6.1.44), encoded by Lbys_1597 or Lbys_1668.
- pyruvate + L-aspartate(1-) <=> L-alanine zwitterion + oxaloacetate in the intracellular. L-alanine:oxaloacetate aminotransferase (EC 2.6.1.12), encoded by Lbys_1597 or Lbys_1668.
- H(+) + diphosphate(3-) + AMP + (N(omega)-L-arginino)succinate(1-) <=> L-citrulline zwitterion + ATP + L-aspartate(1-) in the intracellular. L-Citrulline:L-aspartate ligase (AMP-forming) (EC 6.3.4.5), encoded by Lbys_2279 or MetaCyc_GHFA_2306_MONOMER.
- L-argininium(1+) + fumarate(2-) <=> (N(omega)-L-arginino)succinate(1-) in the intracellular. 2-(Nomega-L-arginino)succinate arginine-lyase (fumarate-forming) (EC 4.3.2.1), encoded by Lbys_2918 or MetaCyc_GHFA_2966_MONOMER.